Reactions with no subsystem in Prevotella veroralis DSM 19559
Subsystem of AGORA 1.03 Prevotella veroralis DSM 19559, a genome-scale metabolic model of Prevotella veroralis DSM 19559. It holds 9 reactions and 22 genes.

1. ATP synthase (four protons for one ATP) (ATPS4)
   ADP [cytosol] + 4 H+ [extracellular space] + phosphate [cytosol] -> ATP [cytosol] + H2O [cytosol] + 3 H+ [cytosol]
   Genes: 1122993.3.peg.1464 and 1122993.3.peg.1465 and 1122993.3.peg.1467 and 1122993.3.peg.1468 and 1122993.3.peg.1469 and 1122993.3.peg.1470 and 1122993.3.peg.1471 and 1122993.3.peg.1472

2. cytochrome oxidase bd (ubiquinol-8: 2 protons) (CYTBD)
   2 H+ [cytosol] + 0.5 O2 [cytosol] + Ubiquinol-8 [cytosol] -> H2O [cytosol] + 2 H+ [extracellular space] + Ubiquinone-8 [cytosol]
   Genes: 1122993.3.peg.1838 and 1122993.3.peg.1839

3. hydrogenase (ubiquinone-8: 2 protons) (HYD1)
   Hydrogen [cytosol] + 2 H+ [cytosol] + Ubiquinone-8 [cytosol] -> 2 H+ [extracellular space] + Ubiquinol-8 [cytosol]
   Genes: unknown genes and g.29670.CDS.1426 and unknown genes

4. NADH dehydrogenase (ubiquinone-8 ) (NADH5)
   H+ + NADH + Ubiquinone-8 -> NAD+ + Ubiquinol-8  (cytosol)
   Genes: g.29670.CDS.803

5. NADH dehydrogenase (ubiquinone-8 & 3.5 protons) (NADH6), EC 1.6.5.3
   4.5 H+ [cytosol] + NADH [cytosol] + Ubiquinone-8 [cytosol] -> 3.5 H+ [extracellular space] + NAD+ [cytosol] + Ubiquinol-8 [cytosol]
   Genes: unknown gene and g.29670.CDS.2290 and g.29670.CDS.2154 and g.29670.CDS.2020 and g.29670.CDS.2188 and unknown gene and g.29670.CDS.2239 and unknown gene and g.29670.CDS.2073 and g.29670.CDS.2188 and g.29670.CDS.2435 and g.29670.CDS.2425 and g.29670.CDS.2085 and g.29670.CDS.2001

6. NADH dehydrogenase (demethylmenaquinone-8 & 0 protons) (NADH9)
   2-Demethylmenaquinone 8 + H+ + NADH -> 2-Demethylmenaquinol 8 + NAD+  (cytosol)
   Genes: g.29670.CDS.803

7. cytochrome oxidase bd (menaquinol-8: 2 protons) (CYTBD2)
   2 H+ [cytosol] + Menaquinol 8 [cytosol] + 0.5 O2 [cytosol] -> H2O [cytosol] + 2 H+ [extracellular space] + Menaquinone 8 [cytosol]
   Genes: 1122993.3.peg.1838 and 1122993.3.peg.1839

8. NADH dehydrogenase (menaquinone-8 & 0 protons) (NADH10)
   H+ + Menaquinone 8 + NADH -> Menaquinol 8 + NAD+  (cytosol)
   Genes: g.29670.CDS.803

9. biomass285
   0.0030965 10-Formyltetrahydrofolate + 0.0030965 2-Demethylmenaquinone 8 + 0.0030965 5-Methyltetrahydrofolate + 0.0030965 acyl carrier protein + 0.025011 Peptidoglycan polymer (n subunits) + 0.0030965 Adenosylcobalamin + 0.42793 L-alanine + 0.0030965 S-Adenosyl-L-methionine + 0.2467 L-argininium(1+) + 0.20083 L-asparagine + 0.20083 L-aspartate(1-) + 40.1102 ATP + 0.0030965 calcium(2+) + 0.0030965 Chloride + 0.010648 cardiolipin (tetraoctadecanoyl, n-C18:0) + 0.010648 cardiolipin (14-methyl-hexadecanoyl, anteiso-C17) + 0.010648 cardiolipin (15-methyl-hexadecanoyl, iso-C17) + 0.0030965 CoA + 0.0030965 Co2+ + 0.025011 core oligosaccharide lipid A + 0.084104 CTP + 0.0030965 Cu2+ + 0.076146 L-cysteine + 0.01865 dATP + 0.013394 dCTP + 0.013394 dGTP + DNA replication + 0.01865 dTTP + 0.0030965 FAD + 0.0030965 Fe2+ + 0.0030965 Fe3+ + 0.21909 L-glutamine + 0.21909 L-glutamate(1-) + 0.50987 Glycine + 0.0030965 Reduced glutathione + 0.13541 GTP + 35.5403 H2O + 0.079264 L-histidine + 0.2418 L-isoleucine + 0.0030965 potassium + 0.37539 L-leucine + 0.28544 L-lysinium(1+) + 0.1278 L-methionine + 0.0030965 magnesium + 0.0030965 Mn2+ + 0.0030965 Menaquinone 8 + 0.0030965 NAD+ + 0.0030965 NADP+ + 0.010648 phosphatidylethanolamine (dioctadecanoyl, n-C18:0) + 0.010648 Phosphatidylethanolamine (14-methyl-hexadecanoyl, anteiso-C17) + 0.010648 Phosphatidylethanolamine (15-methyl-hexadecanoyl, iso-C17) + 0.010648 Phosphatidylglycerol (dioctadecanoyl, n-C18:0) + 0.010648 Phosphatidylglycerol (14-methyl-hexadecanoyl, anteiso-C17) + 0.010648 Phosphatidylglycerol (15-methyl-hexadecanoyl, iso-C17) + 0.15452 L-phenylalanine + 0.0030965 Protoheme + 0.18435 L-proline + Protein biosynthesis + 0.0030965 Putrescine + 0.0030965 Pyridoxal 5-phosphate + 0.0030965 Ubiquinone-8 + 0.0030965 Riboflavin + RNA transcription + 0.17946 L-serine + 0.0030965 Siroheme + 0.0030965 sulfate + 0.0030965 Spermidine + 0.0030965 5,6,7,8-Tetrahydrofolate + 0.0030965 Thiamine diphosphate + 0.21107 L-threonine + 0.047202 L-tryptophan + 0.12068 L-tyrosine + 0.025011 Undecaprenyl diphosphate + 0.090832 UTP + 0.35223 L-valine + 0.0030965 Zinc -> 0.025011 Peptidoglycan polymer (n-1 subunits) + 40 ADP + 0.0030965 apoprotein + Produced biomass + 0.0030965 Cobinamide + 0.0030965 5,6-Dimethylbenzimidazole + 40 H+ + 39.9969 phosphate + 0.48461 Diphosphate  (cytosol)